# Biosynthesis of nucleotide sugars - Nestor notabilis (Kea)
KEGG pathway nnt01250
Organism: Nestor notabilis (Kea) (Eukaryotes > Animals > Birds > Psittaciformes)
Derived from the reference map by orthology, which does not show that the pathway is active here.
Class: Pathway map

[CMP-Neu5Ac/Neu5Gc biosynthesis, animals, UDP-GlcNAc => CMP-Neu5Ac => CMP-Neu5Gc (module M00955, complete in this genome)]
(1) UDP-N-acetyl-alpha-D-glucosamine => N-Acetyl-D-mannosamine. UDP-N-acetyl-alpha-D-glucosamine + H2O <=> N-Acetyl-D-mannosamine + UDP (R00414, EC 3.2.1.183). Catalysed by bifunctional UDP-N-acetylglucosamine 2-epimerase / N-acetylmannosamine kinase: GNE (104413666).
(2) N-Acetyl-D-mannosamine => N-Acetyl-D-mannosamine 6-phosphate. ATP + N-Acetyl-D-mannosamine <=> ADP + N-Acetyl-D-mannosamine 6-phosphate (R02705, EC 2.7.1.60). Catalysed by bifunctional UDP-N-acetylglucosamine 2-epimerase / N-acetylmannosamine kinase: GNE.
(3) N-Acetyl-D-mannosamine 6-phosphate => N-Acetylneuraminate 9-phosphate. N-Acetylneuraminate 9-phosphate + Orthophosphate <=> N-Acetyl-D-mannosamine 6-phosphate + Phosphoenolpyruvate + H2O (R04435, EC 2.5.1.56, 2.5.1.57). Catalysed by sialic acid synthase: NANS (104409114).
(4) N-Acetylneuraminate 9-phosphate => N-Acetylneuraminate. N-Acetylneuraminate 9-phosphate + H2O <=> N-Acetylneuraminate + Orthophosphate (R01805, EC 3.1.3.29). Catalysed by N-acylneuraminate-9-phosphatase: NANP (104407055).
(5) N-Acetylneuraminate <=> CMP-N-acetylneuraminate. CTP + N-Acetylneuraminate <=> Diphosphate + CMP-N-acetylneuraminate (R01117, EC 2.7.7.43). Catalysed by N-acylneuraminate/3-deoxy-D-glycero-D-galacto-nononate cytidylyltransferase: CMAS (104399858).
(6) CMP-N-acetylneuraminate <=> CMP-N-glycoloylneuraminate. Reaction R01115. No gene is listed for this step.

[UDP-GlcNAc biosynthesis, eukaryotes, Fru-6P => UDP-GlcNAc (module M00892, complete in this genome)]
(1) D-Fructose 6-phosphate => D-Glucosamine 6-phosphate. L-Glutamine + D-Fructose 6-phosphate <=> L-Glutamate + D-Glucosamine 6-phosphate (R00768, EC 2.6.1.16). Catalysed by glutamine---fructose-6-phosphate transaminase (isomerizing): GFPT1 (104409588), GFPT2 (104411404).
(2) D-Glucosamine 6-phosphate => N-Acetyl-D-glucosamine 6-phosphate. Acetyl-CoA + D-Glucosamine 6-phosphate <=> CoA + N-Acetyl-D-glucosamine 6-phosphate (R02058, EC 2.3.1.4). Catalysed by glucosamine-phosphate N-acetyltransferase: GNPNAT1 (104399177).
(3) N-Acetyl-D-glucosamine 6-phosphate <=> N-Acetyl-alpha-D-glucosamine 1-phosphate (R08193, EC 5.4.2.3). Catalysed by phosphoacetylglucosamine mutase: PGM3 (104412807).
(4) N-Acetyl-alpha-D-glucosamine 1-phosphate => UDP-N-acetyl-alpha-D-glucosamine. UTP + N-Acetyl-alpha-D-glucosamine 1-phosphate <=> Diphosphate + UDP-N-acetyl-alpha-D-glucosamine (R00416, EC 2.7.7.23). Catalysed by UDP-N-acetylglucosamine/UDP-N-acetylgalactosamine diphosphorylase: UAP1L1 (104400124), UAP1 (104408309).

[UDP-Glc biosynthesis, Glc => UDP-Glc (module M00549, complete in this genome)]
(1) alpha-D-Glucose => alpha-D-Glucose 6-phosphate. ATP + alpha-D-Glucose <=> ADP + alpha-D-Glucose 6-phosphate (R01786, EC 2.7.1.1). Catalysed by hexokinase: 104402561, HKDC1 (104407740), HK1 (104409893), 104410516.
(2) alpha-D-Glucose 6-phosphate => D-Glucose 1-phosphate. D-Glucose 1-phosphate <=> alpha-D-Glucose 6-phosphate (R00959, EC 5.4.2.2). Catalysed by phosphoglucomutase: PGM1 (104404376); phosphoglucomutase / phosphopentomutase: PGM2 (104413743).
(3) D-Glucose 1-phosphate => UDP-glucose. UTP + D-Glucose 1-phosphate <=> Diphosphate + UDP-glucose (R00289, EC 2.7.7.9). Catalysed by UTP--glucose-1-phosphate uridylyltransferase: UGP2 (104412490).

[GDP-Man biosynthesis, Man => GDP-Man (module M01015, complete in this genome)]
(1) D-Mannose => D-Mannose 6-phosphate. ATP + D-Mannose <=> ADP + D-Mannose 6-phosphate (R01326, EC 2.7.1.1). Catalysed by hexokinase: 104402561, HKDC1, HK1, 104410516.
(2) D-Mannose 6-phosphate <=> D-Mannose 1-phosphate (R01818, EC 5.4.2.8). Catalysed by phosphomannomutase: PMM2 (104403657), PMM1 (104406591).
(3) D-Mannose 1-phosphate => GDP-mannose. GTP + D-Mannose 1-phosphate <=> Diphosphate + GDP-mannose (R00885, EC 2.7.7.13). Catalysed by mannose-1-phosphate guanylyltransferase: GMPPB (104408955), GMPPA (104412888).

[UDP-Gal biosynthesis, Gal => UDP-Gal (module M00554, complete in this genome)]
(1) alpha-D-Galactose => alpha-D-Galactose 1-phosphate. ATP + alpha-D-Galactose <=> ADP + alpha-D-Galactose 1-phosphate (R01092, EC 2.7.1.6). Catalysed by galactokinase: GALK1 (104399443).
(2) alpha-D-Galactose 1-phosphate => UDP-alpha-D-galactose. UDP-glucose + alpha-D-Galactose 1-phosphate <=> D-Glucose 1-phosphate + UDP-alpha-D-galactose (R00955, EC 2.7.7.12). Catalysed by UDPglucose--hexose-1-phosphate uridylyltransferase: GALT (104412241).

[GDP-L-Fuc biosynthesis, GDP-Man => GDP-L-Fuc (module M01016, complete in this genome)]
(1) GDP-mannose => GDP-4-dehydro-6-deoxy-D-mannose. GDP-mannose <=> GDP-4-dehydro-6-deoxy-D-mannose + H2O (R00888, EC 4.2.1.47). Catalysed by GDPmannose 4,6-dehydratase: GMDS (104409484).
(2) GDP-4-dehydro-6-deoxy-D-mannose => GDP-L-fucose. GDP-L-fucose + NADP+ <=> GDP-4-dehydro-6-deoxy-D-mannose + NADPH + H+ (R05692, EC 1.1.1.271). Catalysed by GDP-L-fucose synthase: GFUS (104403591).

[UDP-Xyl/L-Ara biosynthesis, UDP-Glc => UDP-Xyl => UDP-L-Ala (module M00997, partly present)]
(1) UDP-glucose => UDP-glucuronate. UDP-glucose + H2O + 2 NAD+ <=> UDP-glucuronate + 2 NADH + 2 H+ (R00286, EC 1.1.1.22). Catalysed by UDPglucose 6-dehydrogenase: UGDH (104399034).
(2) UDP-glucuronate => UDP-D-xylose. UDP-glucuronate <=> UDP-D-xylose + CO2 (R01384, EC 4.1.1.35). Catalysed by UDP-glucuronate decarboxylase: UXS1 (104406761).
(3) UDP-D-xylose <=> UDP-L-arabinose. Reaction R01473. No gene is listed for this step.

[Further reactions]
* dTDP-glucose => dTDP-4-oxo-6-deoxy-D-glucose. dTDP-glucose <=> dTDP-4-oxo-6-deoxy-D-glucose + H2O (R06513, EC 4.2.1.46). Catalysed by dTDP-glucose 4,6-dehydratase: TGDS (104405357).
* N-Acetyl-alpha-D-galactosamine 1-phosphate => UDP-N-acetyl-D-galactosamine. UTP + N-Acetyl-alpha-D-galactosamine 1-phosphate <=> Diphosphate + UDP-N-acetyl-D-galactosamine (R10183, EC 2.7.7.83). Catalysed by UDP-N-acetylglucosamine/UDP-N-acetylgalactosamine diphosphorylase: UAP1L1, UAP1.
* D-Mannose 6-phosphate => 3-Deoxy-D-glycero-D-galacto-non-2-ulopyranosonate 9-phosphate. Phosphoenolpyruvate + D-Mannose 6-phosphate + H2O <=> 3-Deoxy-D-glycero-D-galacto-non-2-ulopyranosonate 9-phosphate + Orthophosphate (R11439, EC 2.5.1.132). Catalysed by sialic acid synthase: NANS.
* 3-Deoxy-D-glycero-D-galacto-non-2-ulopyranosonate => CMP-3-deoxy-D-glycero-D-galacto-non-2-ulopyranosonate. CTP + 3-Deoxy-D-glycero-D-galacto-non-2-ulopyranosonate <=> Diphosphate + CMP-3-deoxy-D-glycero-D-galacto-non-2-ulopyranosonate (R11441, EC 2.7.7.92). Catalysed by N-acylneuraminate/3-deoxy-D-glycero-D-galacto-nononate cytidylyltransferase: CMAS.
* UDP-glucose <=> UDP-alpha-D-galactose (R00291, EC 5.1.3.2). Catalysed by UDP-glucose 4-epimerase: GALE (104408246).
* L-Fucose 1-phosphate => GDP-L-fucose. GTP + L-Fucose 1-phosphate <=> Diphosphate + GDP-L-fucose (R01951, EC 2.7.7.30). Catalysed by fucose-1-phosphate guanylyltransferase: FPGT (104403747).
* alpha-D-Glucose 6-phosphate <=> D-Fructose 6-phosphate (R13199, EC 5.3.1.9). Catalysed by glucose-6-phosphate isomerase: GPI (104405100).
* D-Fructose => D-Fructose 6-phosphate. ATP + D-Fructose <=> ADP + D-Fructose 6-phosphate (R00760, EC 2.7.1.1). Catalysed by hexokinase: 104402561, HKDC1, HK1, 104410516.
* D-Glucosamine => D-Glucosamine 6-phosphate. ATP + D-Glucosamine <=> ADP + D-Glucosamine 6-phosphate (R01961, EC 2.7.1.1). Catalysed by hexokinase: 104402561, HKDC1, HK1, 104410516.
* N-Acetyl-D-galactosamine => N-Acetyl-alpha-D-galactosamine 1-phosphate. N-Acetyl-D-galactosamine + ATP <=> N-Acetyl-alpha-D-galactosamine 1-phosphate + ADP (R08967, EC 2.7.1.157). Catalysed by N-acetylgalactosamine kinase: GALK2 (104413782).

[Modules complete in this genome]
* UDP-Glc biosynthesis, Glc => UDP-Glc (M00549)
* UDP-Gal biosynthesis, Gal => UDP-Gal (M00554)
* UDP-GlcNAc biosynthesis, eukaryotes, Fru-6P => UDP-GlcNAc (M00892)
* CMP-Neu5Ac/Neu5Gc biosynthesis, animals, UDP-GlcNAc => CMP-Neu5Ac => CMP-Neu5Gc (M00955)
* GDP-L-Fuc biosynthesis, GDP-Man => GDP-L-Fuc (M01016)
* GDP-Man biosynthesis, Man => GDP-Man (M01015)
